One subsystem of Path2Models BMID000000142244, a genome-scale metabolic model of Bacillus amyloliquefaciens subsp. plantarum UCMB5036: 5 reactions and 8 genes.
The model assigns no subsystems; reactions are grouped by the KEGG pathway of their KEGG reaction, so a group may be only a fragment of its pathway. Arrows are two-way because the pipeline did not curate directions.

1. 5,10-Methylenetetrahydrofolate:glycine hydroxymethyltransferase, EC 2.1.2.1
   (6R)-5,10-methylenetetrahydrofolate + H2O + glycine ⇌ L-serine + (6S)-5,6,7,8-tetrahydrofolate  (intracellular)
   Genes: BAM5036_3336 or BAM5036_2211
   KEGG R00945

2. (5-Glutamyl)-peptide:amino-acid 5-glutamyltransferase, EC 2.3.2.2
   H2O + gamma-Glutamyl-beta-cyanoalanine ⇌ H(+) + 3-cyano-L-alaninate + L-glutamate  (intracellular)
   Genes: BAM5036_1790 or BAM5036_3250
   KEGG R03970

3. gamma-Glutamyl-beta-aminopropiononitrile amidohydrolase, EC 2.3.2.2
   H2O + gamma-glutamyl-beta-aminopropiononitrile ⇌ β-aminopropionitrile + L-glutamate  (intracellular)
   Genes: BAM5036_1790 or BAM5036_3250
   KEGG R03971

4. L-Asparagine amidohydrolase, EC 3.5.1.1, 3.5.1.38, 3.5.5.4
   NH4(+) + L-aspartate(1-) ⇌ L-asparagine zwitterion + H2O  (intracellular)
   Genes: BAM5036_0255 or BAM5036_2096 or BAM5036_0995 or BAM5036_2689
   KEGG R00485

5. L-aspartate:ammonia ligase (AMP-forming), EC 6.3.1.1, 6.3.5.4
   H(+) + diphosphate(3-) + AMP + L-asparagine zwitterion ⇌ NH4(+) + ATP + L-aspartate(1-)  (intracellular)
   Genes: BAM5036_0255 or BAM5036_0995 or BAM5036_2096 or BAM5036_2689
   KEGG R00483

Genes: BAM5036_0255, BAM5036_2096, BAM5036_0995, BAM5036_2689, BAM5036_3336, BAM5036_2211, BAM5036_1790, BAM5036_3250

Subsystem: Cyanoamino acid metabolism